AGORA2 Bacillus cereus IS075: Naphthalene degradation
Organism: Bacillus cereus IS075
5 reactions and 6 genes.

1. salicylate,NADH:oxygen oxidoreductase (HSNOOX), EC 1.14.13.1
   4-Hydroxymethylsalicylate + 2 proton + Nicotinamide adenine dinucleotide - reduced + O2 => 4-Hydroxymethylcatechol + Carbon dioxide + Water + Nicotinamide adenine dinucleotide  (cytosol)
   Genes: IAU_RS05480 or IAU_RS11825

2. salicylate,NADH:oxygen oxidoreductase (MCREAOOX), EC 1.14.13.1
   2 proton + m-Cresotic acid + Nicotinamide adenine dinucleotide - reduced + O2 => 4-Methylcatechol + Carbon dioxide + Water + Nicotinamide adenine dinucleotide  (cytosol)
   Genes: IAU_RS05480 or IAU_RS11825

3. Spore photoproduct lyase (EC 4.1.99.-) (NP2MSUCCS)
   2-Methylnaphthalene + Fumarate => Naphthyl-2-methyl-succinic acid  (cytosol)
   Genes: IAU_RS13430 or WP_000802117.1

4. Acetyl-CoA:acetoacetyl-CoA transferase, alpha subunit (EC 2.8.3.8) (SNCOAT), EC 2.8.3.-
   Naphthyl-2-methyl-succinic acid + Succinyl-CoA <=> Naphthyl-2-methyl-succinyl-CoA + Succinate  (cytosol)
   Genes: IAU_RS04970 and IAU_RS04975

5. salicylate,NADH:oxygen oxidoreductase (SNOOX), EC 1.14.13.1
   3-Methylsalicylate + 2 proton + Nicotinamide adenine dinucleotide - reduced + O2 => 3-Methylcatechol + Carbon dioxide + Water + Nicotinamide adenine dinucleotide  (cytosol)
   Genes: IAU_RS11825 or IAU_RS05480